Folate biosynthesis in [Clostridium] sp. CAG:411 (metagenomic species pangenome msp_0321)
Subsystem of Gut microbiome atlas model msp_0321, a genome-scale metabolic model of [Clostridium] sp. CAG:411 (metagenomic species pangenome msp_0321). It holds 14 reactions.
The model file names no subsystems; reactions are grouped by the subsystem or pathway that their identifiers have in BiGG, VMH, KEGG or MetaCyc, so a group may be only a fragment of its pathway.

1. GTP 7,8-8,9-dihydrolase (rxn00302), EC 3.5.4.16
   H2O + GTP → Formamidopyrimidine nucleoside triphosphate  (cytosol)

2. Formamidopyrimidine nucleoside triphosphate 7,8-8,9-dihydrolase (rxn03419), EC 3.5.4.16
   H2O + Formamidopyrimidine nucleoside triphosphate ⇌ Formate + H+ + 2,5-Diaminopyrimidine nucleoside triphosphate  (cytosol)

3. GTP 7,8-8,9-dihydrolase (rxn03421), EC 3.5.4.16, 6.-.-.-
   2,5-Diaminopyrimidine nucleoside triphosphate ⇌ 2,5-Diamino-6-(5'-triphosphoryl-3',4'-trihydroxy-2'-oxopentyl)- amino-4-oxopyrimidine  (cytosol)

4. 2-Amino-4-hydroxy-6-(erythro-1,2,3-trihydroxypropyl) (rxn03174), EC 3.5.4.16
   2,5-Diamino-6-(5'-triphosphoryl-3',4'-trihydroxy-2'-oxopentyl)- amino-4-oxopyrimidine → H2O + 7,8-Dihydroneopterin 3'-triphosphate  (cytosol)

5. 2-Amino-4-hydroxy-6-(erythro-1,2,3-trihydroxypropyl) (rxn02986), EC 4.2.3.12
   7,8-Dihydroneopterin 3'-triphosphate ⇌ H+ + Triphosphate + 6-Pyruvoyltetrahydropterin  (cytosol)

6. 2-Amino-4-hydroxy-6-(erythro-1,2,3-trihydroxypropyl) (rxn03167), EC 3.1.3.1
   3 H2O + 7,8-Dihydroneopterin 3'-triphosphate → 3 Phosphate + 3 H+ + Dihydroneopterin  (cytosol)

7. 2-Amino-4-hydroxy-6-(D-erythro-1,2,3-trihydroxypropyl)-7,8- (rxn02504), EC 4.1.2.25
   Dihydroneopterin ⇌ Glycolaldehyde + 6-hydroxymethyl dihydropterin  (cytosol)

8. 2-Amino-4-hydroxy-6-hydroxymethyl-7,8-dihydropteridine:4- (rxn02200), EC 2.5.1.15
   ABEE + 6-hydroxymethyl dihydropterin → H2O + Dihydropteroate  (cytosol)

9. 7,8-dihydropteroate:L-glutamate ligase (ADP-forming) (rxn01603), EC 6.3.2.12, 6.3.2.17
   ATP + L-Glutamate + Dihydropteroate → ADP + Phosphate + H+ + Dihydrofolate  (cytosol)

10. ATP:2-amino-4-hydroxy-6-hydroxymethyl-7,8-dihydropteridine (rxn02503), EC 2.7.6.3
   ATP + 6-hydroxymethyl dihydropterin → AMP + 2-Amino-4-hydroxy-6-hydroxymethyl-7-8-dihydropteridinediphosphate  (cytosol)

11. 2-Amino-4-hydroxy-6-hydroxymethyl-7,8-dihydropteridine- (rxn02201), EC 2.5.1.15
   ABEE + 2-Amino-4-hydroxy-6-hydroxymethyl-7-8-dihydropteridinediphosphate → PPi + Dihydropteroate  (cytosol)

12. chorismate:L-glutamine aminotransferase (rxn01257), EC 2.6.1.85
   L-Glutamine + Chorismate → L-Glutamate + ADC  (cytosol)

13. Tetrahydrofolate:L-glutamate gamma-ligase (ADP-forming) (rxn00689), EC 6.3.2.17
   ATP + L-Glutamate + Tetrahydrofolate → ADP + Phosphate + H+ + THF-L-glutamate  (cytosol)

14. 4-amino-4-deoxychorismate pyruvate-lyase (rxn03841), EC 4.1.3.38
   ADC → Pyruvate + H+ + ABEE  (cytosol)